Ubiquinone and other terpenoid-quinone biosynthesis in Bacteroides stercoris
Subsystem of 46506.2062 (emmamglass/PATHGENN), a genome-scale metabolic model of Bacteroides stercoris. It holds 19 reactions and 17 genes.
The model file names no subsystems; reactions are grouped by the subsystem or pathway that their identifiers have in BiGG, VMH, KEGG or MetaCyc, so a group may be only a fragment of its pathway.
The model names genes by KEGG entries, such as bcae:A4V03_05600. These are probably homologs, not this organism's own genes.

- Succinylbenzoyl-CoA + H+ <-> 1,4-Dihydroxy-2-naphthoyl-CoA + H2O in the cytosol. Naphthoate Synthase (EC 4.1.3.36), encoded by bcae:A4V03_05600.
- H2O + 1,4-Dihydroxy-2-naphthoyl-CoA -> 1-4-Dihydroxy-2-naphthoate + CoA + H+ in the cytosol. 1,4-dihydroxy-2-naphthoyl-CoA hydrolase (EC 3.1.2.28), encoded by pet:PEIBARAKI_6760.
- Phytyl diphosphate + 1-4-Dihydroxy-2-naphthoate -> Demethylphylloquinone + CO2 + PPi + 2 H+ in the cytosol. rxn04673 (EC 2.5.1.-), encoded by bcel:BcellWH2_01449.
- Demethylphylloquinone + S-Adenosyl-L-methionine -> Vitamin K1 + S-Adenosyl-homocysteine + H+ in the cytosol. rxn04674 (EC 2.1.1.163), encoded by bun:Bun01g_16730.
- 2-Octaprenyl-3-methyl-5-hydroxy-6-methoxy-1,4-benzoquinone + S-Adenosyl-L-methionine <-> Ubiquinone-8 + S-Adenosyl-homocysteine + 3 H+ in the cytosol. R05614 (EC 2.1.1.64), encoded by pfus:ADJ77_10820 or samy:DB32_003931.
- 2-Octaprenyl-6-hydroxyphenol + S-Adenosyl-L-methionine <-> 2-Octaprenyl-6-methoxyphenol + S-Adenosyl-homocysteine + H+ in the cytosol. S-Adenosyl-L-Methionine:3-(All-Trans-Octaprenyl)Benzene-1,2-Diol 2-O-Methyltransferase (EC 2.1.1.222), encoded by pfus:ADJ77_10820 or samy:DB32_003931.
- 3-Polyprenylcatechol + S-Adenosyl-L-methionine <-> 2-Polyprenyl-6-methoxyphenol + S-Adenosyl-homocysteine + H+ in the cytosol. S-Adenosyl-L-Methionine:3-Polyprenylcatechol 1-O-Methyltransferase; (EC 2.1.1.-, 2.1.1.222), encoded by pfus:ADJ77_10820 or samy:DB32_003931.
- 2-Polyprenyl-3-methyl-5-hydroxy-6-methoxy-1,4-benzoquinone + S-Adenosyl-L-methionine <-> Q + S-Adenosyl-homocysteine in the cytosol. R08781 (EC 2.1.1.114, 2.1.1.64), encoded by pfus:ADJ77_10820 or samy:DB32_003931.
- 2-Polyprenyl-6-methoxy-1,4-benzoquinone + S-Adenosyl-L-methionine <-> 2-Polyprenyl-3-methyl-6-methoxy-1,4-benzoquinone + S-Adenosyl-homocysteine + H+ in the cytosol. R08774 (EC 2.1.1.201), encoded by bun:Bun01g_16730.
- 2dmmq7 + S-Adenosyl-L-methionine <-> S-Adenosyl-homocysteine + H+ + mql7 in the cytosol. S-Adenosyl-L-Methione:Demethylmenaquinone Methyltransferase (EC 2.1.1.163), encoded by bun:Bun01g_16730.
- Demethylmenaquinol + S-Adenosyl-L-methionine <-> S-Adenosyl-homocysteine + H+ + Menaquinol in the cytosol. S-adenosyl-L-methione:demethylmenaquinol methyltransferase (EC 2.1.1.163), encoded by bun:Bun01g_16730.
- mql7 + NADH + H+ <-> Menaquinol + NAD in the cytosol. Nadh:Menaquinone Oxidoreductase (EC 1.6.5.2), encoded by bcz:BCE33L3128.
- L-Tyrosine + 2-Oxoglutarate <-> p-hydroxyphenylpyruvate + L-Glutamate in the cytosol. Tyrosine Transaminase (EC 2.6.1.1, 2.6.1.5, 2.6.1.57), encoded by bhl:Bache_2087 or bun:Bun01g_33850 or bfr:BF0595 or tta:Theth_1270.
- 4-Hydroxybenzoyl-CoA + H2O -> 4-Hydroxybenzoate + CoA + H+ in the cytosol. 4-Hydroxybenzoyl-CoA hydrolase (EC 3.1.2.23), encoded by maq:Maqu_1703 or xdo:XDD1_0581.
- Pyruvate + 4-Hydroxybenzoate -> Chorismate in the cytosol. chorismate pyruvate-lyase (4-hydroxybenzoate-forming) (EC 4.1.3.40), no gene assigned.
- Chorismate <-> Isochorismate in the cytosol. Menf (EC 5.4.4.2, 5.4.99.6), encoded by bxy:BXY_40120.
- 2-Oxoglutarate + Isochorismate + H+ -> 2-Succinyl-5-enolpyruvyl-6-hydroxy-3-cyclohexene-1-carboxylate + CO2 in the cytosol. Sephchc Synthase (EC 2.2.1.9), encoded by boa:Bovatus_04934 or tpi:TREPR_2540.
- 2-Octaprenyl-6-methoxy-1,4-benzoquinone + S-Adenosyl-L-methionine -> 2-Octaprenyl-3-methyl-6-methoxy-1,4-benzoquinone + S-Adenosyl-homocysteine + H+ in the cytosol. rxn03397_c (EC 2.1.1.201), encoded by bun:Bun01g_16730.
- SHCHC -> Succinylbenzoate + H2O in the cytosol. (1R,6R)-6-hydroxy-2-succinylcyclohexa-2,4-diene-1-carboxylate hydrolyase (2-succinylbenzoate-forming) (EC 4.2.1.113), encoded by pfus:ADJ77_01170.